One subsystem of 59750.5 (emmamglass/ProbioticsAndWomensHealth), a genome-scale metabolic model of Mycolicibacterium wolinskyi: 7 reactions and 42 genes.
The model file names no subsystems; reactions are grouped by the subsystem or pathway that their identifiers have in BiGG, VMH, KEGG or MetaCyc, so a group may be only a fragment of its pathway.
Identifiers like pmo:Pmob_0729 are KEGG genes, often of other species, which seem to stand in for this genome's matching genes.

1. cyclohexanol:NAD+ oxidoreductase, EC 1.1.1.245, 1.1.1.90
   Cyclohexanone + NADH + H+ ⇌ Hexalin + NAD  (cytosol)
   Genes: pmo:Pmob_0729

2. Cyclohexanone,Nadph:Oxygen Oxidoreductase (6-Hydroxylating 1,2-Lactonizing), EC 1.14.13.22
   NADPH + O2 + H+ + Cyclohexanone → 2-Oxepanone + H2O + NADP  (cytosol)
   Genes: bur:Bcep18194_C7142 or rha:RHA1_ro09035 or aci:ACIAD2339 or scl:sce4944 or mbb:BCG_1454c or myv:G155_06310 or psuu:Psuf_067500 or mfj:MFLOJ_31730 or myv:G155_12075 or mfj:MFLOJ_28280

3. epsilon-Caprolactone lactonohydrolase, EC 3.1.1.-, 3.1.1.17
   2-Oxepanone + H2O → 6-Hydroxyhexanoate + H+  (cytosol)
   Genes: pbr:PB2503_06407 or pla:Plav_1347 or gba:J421_5396 or mste:MSTE_01521 or kphy:AOZ06_24390 or mgk:FSB76_22210 or lmoi:VV02_16325 or mid:MIP_04719 or span:AWL63_23800 or pmob:HG718_09215 or mdx:BTO20_27290 or lmoi:VV02_08280 or msm:MSMEG_1274 or brc:BCCGELA001_30945 or mfj:MFLOJ_45320 or mcb:Mycch_5804 or azl:AZL_a09340 or pbor:BSF38_01313 or paut:Pdca_38290

4. rxn04472, EC 1.14.13.22
   2-Hydroxycyclohexan-1-one + NADPH + O2 + H+ → 1-Oxa-2-oxo-3-hydroxycycloheptane + H2O + NADP  (cytosol)
   Genes: bur:Bcep18194_C7142 or rha:RHA1_ro09035 or aci:ACIAD2339 or scl:sce4944 or mbb:BCG_1454c or myv:G155_06310 or psuu:Psuf_067500 or mfj:MFLOJ_31730 or myv:G155_12075 or mfj:MFLOJ_28280

5. dicarboxylate acyl-coa dehydrogenase (c6:0), EC 1.3.99.-
   FADH2 + 5-Carboxy-2-pentenoyl-CoA → Adipyl-CoA + FAD  (cytosol)
   Genes: magn:WV31_06265 or mdx:BTO20_24260 or sphq:BWQ93_06465 or pot:E2E27_01880

6. N-cyclohexylformamide hydro-lyase, EC 4.2.1.103
   N-Cyclohexylformamide + H+ ⇌ Cyclohexyl isocyanide + H2O  (cytosol)
   Genes: dko:I596_3290 or scu:SCE1572_49540 or mcht:MCHIJ_02810 or aja:AJAP_16760 or cez:CBP52_06055 or tgr:Tgr7_1680

7. rxn04754, EC 1.14.15.-
   Cyclohexane + NADH + O2 + H+ → H2O + NAD + Hexalin  (cytosol)
   Genes: mft:XA26_18780 or amd:AMED_6400

Genes: pmo:Pmob_0729, pbr:PB2503_06407, pla:Plav_1347, gba:J421_5396, mste:MSTE_01521, kphy:AOZ06_24390, mgk:FSB76_22210, lmoi:VV02_16325, mid:MIP_04719, span:AWL63_23800, pmob:HG718_09215, mdx:BTO20_27290, lmoi:VV02_08280, msm:MSMEG_1274, brc:BCCGELA001_30945, mfj:MFLOJ_45320, mcb:Mycch_5804, azl:AZL_a09340, pbor:BSF38_01313, paut:Pdca_38290, bur:Bcep18194_C7142, rha:RHA1_ro09035, aci:ACIAD2339, scl:sce4944, mbb:BCG_1454c, myv:G155_06310, psuu:Psuf_067500, mfj:MFLOJ_31730, myv:G155_12075, mfj:MFLOJ_28280, magn:WV31_06265, mdx:BTO20_24260, sphq:BWQ93_06465, pot:E2E27_01880, dko:I596_3290, scu:SCE1572_49540, mcht:MCHIJ_02810, aja:AJAP_16760, cez:CBP52_06055, tgr:Tgr7_1680, mft:XA26_18780, amd:AMED_6400

Subsystem: Caprolactam degradation